One subsystem of ecMouseGEM_batch (ecModels, model), a genome-scale metabolic model of an organism that the file does not name: 1328 reactions and 106 genes (part 4 of 5).

811. (reversible) (No10)
   2.1701e-06 prot_P56656 + pmet_MA-R00991_REV → 15(S)-HPETE  (cytosol)
   Genes: Cyp2c39

812. (reversible) (No11)
   2.1701e-06 prot_Q9D816 + pmet_MA-R00991_REV → 15(S)-HPETE  (cytosol)
   Genes: Cyp2c55

813. (reversible) (No12)
   2.9394e-05 prot_Q05421 + pmet_MA-R00991_REV → 15(S)-HPETE  (cytosol)

814. (reversible) (No13)
   2.1701e-06 prot_P33267 + pmet_MA-R00991_REV → 15(S)-HPETE  (cytosol)

815. (reversible) (No14)
   2.1701e-06 prot_O54750 + pmet_MA-R00991_REV → 15(S)-HPETE  (cytosol)

816. (reversible) (No15)
   2.1701e-06 prot_Q9DBX6 + pmet_MA-R00991_REV → 15(S)-HPETE  (cytosol)
   Genes: Cyp2e1

817. (reversible) (No16)
   2.1701e-06 prot_Q9CX98 + pmet_MA-R00991_REV → 15(S)-HPETE  (cytosol)
   Genes: Cyp2f2

818. (reversible) (No17)
   2.1701e-06 prot_Q64464 + pmet_MA-R00991_REV → 15(S)-HPETE  (cytosol)
   Genes: Cyp2j6

819. (reversible) (No18)
   2.1701e-06 prot_O09158 + pmet_MA-R00991_REV → 15(S)-HPETE  (cytosol)

820. (reversible) (No19)
   2.1701e-06 prot_Q64462 + pmet_MA-R00991_REV → 15(S)-HPETE  (cytosol)
   Genes: Cyp2s1

821. (reversible) (No20)
   2.1701e-06 prot_Q9EP75 + pmet_MA-R00991_REV → 15(S)-HPETE  (cytosol)
   Genes: Cyp2u1

822. (reversible) (No21)
   2.1701e-06 prot_Q6A152 + pmet_MA-R00991_REV → 15(S)-HPETE  (cytosol)
   Genes: Cyp3a13

823. (reversible) (arm)
   15H-11,12-EETA + H2O → pmet_MA-R00992_REV  (cytosol)
   Genes: Cyp19a1 or Cyp1a1 or Cyp1a2 or Cyp1b1 or Cyp2a4 or Cyp2b13 or Cyp2b19 or Cyp2b9 or Cyp2c29 or Cyp2c38 or Cyp2c39 or Cyp2c55 or Cyp2c65 or Cyp2c66 or Cyp2d22 or Cyp2e1 or Cyp2f2 or Cyp2j6 or Cyp2j9 or Cyp2s1 or Cyp2u1 or Cyp3a13 or Cyp3a25 or Cyp3a57 or Cyp3a59 or Cyp4b1 or Cyp4f14 or Cyp4x1

824. (reversible) (No1)
   2.1701e-06 prot_P28649 + pmet_MA-R00992_REV → 11,12,15-THETA  (cytosol)
   Genes: Cyp19a1

825. (arm)
   11,12,15-THETA → pmet_MA-R00992  (cytosol)
   Genes: Cyp19a1 or Cyp1a1 or Cyp1a2 or Cyp1b1 or Cyp2a4 or Cyp2b13 or Cyp2b19 or Cyp2b9 or Cyp2c29 or Cyp2c38 or Cyp2c39 or Cyp2c55 or Cyp2c65 or Cyp2c66 or Cyp2d22 or Cyp2e1 or Cyp2f2 or Cyp2j6 or Cyp2j9 or Cyp2s1 or Cyp2u1 or Cyp3a13 or Cyp3a25 or Cyp3a57 or Cyp3a59 or Cyp4b1 or Cyp4f14 or Cyp4x1

826. (No1)
   2.1701e-06 prot_P28649 + pmet_MA-R00992 → 15H-11,12-EETA + H2O  (cytosol)
   Genes: Cyp19a1

827. (No2)
   2.9551e-10 prot_P00184 + pmet_MA-R00992 → 15H-11,12-EETA + H2O  (cytosol)
   Genes: Cyp1a1

828. (No3)
   2.9551e-10 prot_P00186 + pmet_MA-R00992 → 15H-11,12-EETA + H2O  (cytosol)
   Genes: Cyp1a2

829. (No4)
   2.9551e-10 prot_Q64429 + pmet_MA-R00992 → 15H-11,12-EETA + H2O  (cytosol)
   Genes: Cyp1b1

830. (No5)
   2.1701e-06 prot_P15392 + pmet_MA-R00992 → 15H-11,12-EETA + H2O  (cytosol)
   Genes: Cyp2a4

831. (No6)
   2.1701e-06 prot_O55071 + pmet_MA-R00992 → 15H-11,12-EETA + H2O  (cytosol)
   Genes: Cyp2b19

832. (No7)
   2.1701e-06 prot_P12790 + pmet_MA-R00992 → 15H-11,12-EETA + H2O  (cytosol)
   Genes: Cyp2b9

833. (No8)
   2.1701e-06 prot_Q64458 + pmet_MA-R00992 → 15H-11,12-EETA + H2O  (cytosol)
   Genes: Cyp2c29

834. (No9)
   2.1701e-06 prot_P56655 + pmet_MA-R00992 → 15H-11,12-EETA + H2O  (cytosol)
   Genes: Cyp2c38

835. (No10)
   2.1701e-06 prot_P56656 + pmet_MA-R00992 → 15H-11,12-EETA + H2O  (cytosol)
   Genes: Cyp2c39

836. (No11)
   2.1701e-06 prot_Q9D816 + pmet_MA-R00992 → 15H-11,12-EETA + H2O  (cytosol)
   Genes: Cyp2c55

837. (No12)
   2.9394e-05 prot_Q05421 + pmet_MA-R00992 → 15H-11,12-EETA + H2O  (cytosol)

838. (No13)
   2.1701e-06 prot_P33267 + pmet_MA-R00992 → 15H-11,12-EETA + H2O  (cytosol)

839. (No14)
   2.1701e-06 prot_O54750 + pmet_MA-R00992 → 15H-11,12-EETA + H2O  (cytosol)

840. (No15)
   2.1701e-06 prot_Q9DBX6 + pmet_MA-R00992 → 15H-11,12-EETA + H2O  (cytosol)
   Genes: Cyp2e1

841. (No16)
   2.1701e-06 prot_Q9CX98 + pmet_MA-R00992 → 15H-11,12-EETA + H2O  (cytosol)
   Genes: Cyp2f2

842. (No17)
   2.1701e-06 prot_Q64464 + pmet_MA-R00992 → 15H-11,12-EETA + H2O  (cytosol)
   Genes: Cyp2j6

843. (No18)
   2.1701e-06 prot_O09158 + pmet_MA-R00992 → 15H-11,12-EETA + H2O  (cytosol)

844. (No19)
   2.1701e-06 prot_Q64462 + pmet_MA-R00992 → 15H-11,12-EETA + H2O  (cytosol)
   Genes: Cyp2s1

845. (No20)
   2.1701e-06 prot_Q9EP75 + pmet_MA-R00992 → 15H-11,12-EETA + H2O  (cytosol)
   Genes: Cyp2u1

846. (No21)
   2.1701e-06 prot_Q6A152 + pmet_MA-R00992 → 15H-11,12-EETA + H2O  (cytosol)
   Genes: Cyp3a13

847. (reversible) (No2)
   2.9551e-10 prot_P00184 + pmet_MA-R00992_REV → 11,12,15-THETA  (cytosol)
   Genes: Cyp1a1

848. (reversible) (No3)
   2.9551e-10 prot_P00186 + pmet_MA-R00992_REV → 11,12,15-THETA  (cytosol)
   Genes: Cyp1a2

849. (reversible) (No4)
   2.9551e-10 prot_Q64429 + pmet_MA-R00992_REV → 11,12,15-THETA  (cytosol)
   Genes: Cyp1b1

850. (reversible) (No5)
   2.1701e-06 prot_P15392 + pmet_MA-R00992_REV → 11,12,15-THETA  (cytosol)
   Genes: Cyp2a4

851. (reversible) (No6)
   2.1701e-06 prot_O55071 + pmet_MA-R00992_REV → 11,12,15-THETA  (cytosol)
   Genes: Cyp2b19

852. (reversible) (No7)
   2.1701e-06 prot_P12790 + pmet_MA-R00992_REV → 11,12,15-THETA  (cytosol)
   Genes: Cyp2b9

853. (reversible) (No8)
   2.1701e-06 prot_Q64458 + pmet_MA-R00992_REV → 11,12,15-THETA  (cytosol)
   Genes: Cyp2c29

854. (reversible) (No9)
   2.1701e-06 prot_P56655 + pmet_MA-R00992_REV → 11,12,15-THETA  (cytosol)
   Genes: Cyp2c38

855. (reversible) (No10)
   2.1701e-06 prot_P56656 + pmet_MA-R00992_REV → 11,12,15-THETA  (cytosol)
   Genes: Cyp2c39

856. (reversible) (No11)
   2.1701e-06 prot_Q9D816 + pmet_MA-R00992_REV → 11,12,15-THETA  (cytosol)
   Genes: Cyp2c55

857. (reversible) (No12)
   2.9394e-05 prot_Q05421 + pmet_MA-R00992_REV → 11,12,15-THETA  (cytosol)

858. (reversible) (No13)
   2.1701e-06 prot_P33267 + pmet_MA-R00992_REV → 11,12,15-THETA  (cytosol)

859. (reversible) (No14)
   2.1701e-06 prot_O54750 + pmet_MA-R00992_REV → 11,12,15-THETA  (cytosol)

860. (reversible) (No15)
   2.1701e-06 prot_Q9DBX6 + pmet_MA-R00992_REV → 11,12,15-THETA  (cytosol)
   Genes: Cyp2e1

861. (reversible) (No16)
   2.1701e-06 prot_Q9CX98 + pmet_MA-R00992_REV → 11,12,15-THETA  (cytosol)
   Genes: Cyp2f2

862. (reversible) (No17)
   2.1701e-06 prot_Q64464 + pmet_MA-R00992_REV → 11,12,15-THETA  (cytosol)
   Genes: Cyp2j6

863. (reversible) (No18)
   2.1701e-06 prot_O09158 + pmet_MA-R00992_REV → 11,12,15-THETA  (cytosol)

864. (reversible) (No19)
   2.1701e-06 prot_Q64462 + pmet_MA-R00992_REV → 11,12,15-THETA  (cytosol)
   Genes: Cyp2s1

865. (reversible) (No20)
   2.1701e-06 prot_Q9EP75 + pmet_MA-R00992_REV → 11,12,15-THETA  (cytosol)
   Genes: Cyp2u1

866. (reversible) (No21)
   2.1701e-06 prot_Q6A152 + pmet_MA-R00992_REV → 11,12,15-THETA  (cytosol)
   Genes: Cyp3a13

867. (No2)
   2.9551e-10 prot_P00184 + pmet_MA-R00991 → 15H-11,12-EETA  (cytosol)
   Genes: Cyp1a1

868. (No3)
   2.9551e-10 prot_P00186 + pmet_MA-R00991 → 15H-11,12-EETA  (cytosol)
   Genes: Cyp1a2

869. (No4)
   2.9551e-10 prot_Q64429 + pmet_MA-R00991 → 15H-11,12-EETA  (cytosol)
   Genes: Cyp1b1

870. (No5)
   2.1701e-06 prot_P15392 + pmet_MA-R00991 → 15H-11,12-EETA  (cytosol)
   Genes: Cyp2a4

871. (No6)
   2.1701e-06 prot_O55071 + pmet_MA-R00991 → 15H-11,12-EETA  (cytosol)
   Genes: Cyp2b19

872. (No7)
   2.1701e-06 prot_P12790 + pmet_MA-R00991 → 15H-11,12-EETA  (cytosol)
   Genes: Cyp2b9

873. (No8)
   2.1701e-06 prot_Q64458 + pmet_MA-R00991 → 15H-11,12-EETA  (cytosol)
   Genes: Cyp2c29

874. (No9)
   2.1701e-06 prot_P56655 + pmet_MA-R00991 → 15H-11,12-EETA  (cytosol)
   Genes: Cyp2c38

875. (No10)
   2.1701e-06 prot_P56656 + pmet_MA-R00991 → 15H-11,12-EETA  (cytosol)
   Genes: Cyp2c39

876. (No11)
   2.1701e-06 prot_Q9D816 + pmet_MA-R00991 → 15H-11,12-EETA  (cytosol)
   Genes: Cyp2c55

877. (No12)
   2.9394e-05 prot_Q05421 + pmet_MA-R00991 → 15H-11,12-EETA  (cytosol)

878. (No13)
   2.1701e-06 prot_P33267 + pmet_MA-R00991 → 15H-11,12-EETA  (cytosol)

879. (No14)
   2.1701e-06 prot_O54750 + pmet_MA-R00991 → 15H-11,12-EETA  (cytosol)

880. (No15)
   2.1701e-06 prot_Q9DBX6 + pmet_MA-R00991 → 15H-11,12-EETA  (cytosol)
   Genes: Cyp2e1

881. (No16)
   2.1701e-06 prot_Q9CX98 + pmet_MA-R00991 → 15H-11,12-EETA  (cytosol)
   Genes: Cyp2f2

882. (No17)
   2.1701e-06 prot_Q64464 + pmet_MA-R00991 → 15H-11,12-EETA  (cytosol)
   Genes: Cyp2j6

883. (No18)
   2.1701e-06 prot_O09158 + pmet_MA-R00991 → 15H-11,12-EETA  (cytosol)

884. (No19)
   2.1701e-06 prot_Q64462 + pmet_MA-R00991 → 15H-11,12-EETA  (cytosol)
   Genes: Cyp2s1

885. (No20)
   2.1701e-06 prot_Q9EP75 + pmet_MA-R00991 → 15H-11,12-EETA  (cytosol)
   Genes: Cyp2u1

886. (No21)
   2.1701e-06 prot_Q6A152 + pmet_MA-R00991 → 15H-11,12-EETA  (cytosol)
   Genes: Cyp3a13

887. (No1)
   12(S)-HPETE + 2 GSH + 5.8814e-06 prot_P39655 → 12(S)-HETE + GSSG + H2O  (cytosol)
   Genes: Alox12

888. MA-R01040
   12(S)-HETE + NADP+ → 12-oxoETE + H+ + NADPH  (cytosol)

889. (arm)
   12(S)-HETE + H+ + NADPH + O2 → pmet_MA-R01071  (cytosol)
   Genes: Cyp4f14 or Cyp4f18 or Cyp4f39

890. (No1)
   0.00010808 prot_Q9EP75 + pmet_MA-R01071 → 12,20-diHETE + H2O + NADP+  (cytosol)
   Genes: Cyp4f14

891. (No2)
   0.00010808 prot_Q99N16 + pmet_MA-R01071 → 12,20-diHETE + H2O + NADP+  (cytosol)
   Genes: Cyp4f18

892. (No1)
   12(S)-HETE + 2 H+ + O2 + 2.0276e-05 prot_P39655 → 11,12-dihydroxy-(5E,7E,9E,14Z)-eicosatetraenoate + H2O  (cytosol)
   Genes: Alox12

893. (arm)
   12(S)-HETE + H+ + NADH → pmet_MA-R01074  (cytosol)
   Genes: Hsd17b12 or Ptgr1 or Tecrl

894. (No1)
   6.6138e-05 prot_O70503 + pmet_MA-R01074 → 12-hetre + NAD+  (cytosol)
   Genes: Hsd17b12

895. (reversible) (arm)
   12-hetre + NAD+ → pmet_MA-R01074_REV  (cytosol)
   Genes: Hsd17b12 or Ptgr1 or Tecrl

896. (reversible) (No1)
   6.6138e-05 prot_O70503 + pmet_MA-R01074_REV → 12(S)-HETE + H+ + NADH  (cytosol)
   Genes: Hsd17b12

897. (No1)
   12(S)-HETE + 2 H+ + O2 + 2.0276e-05 prot_P48999 → H2O + leukotriene B4  (cytosol)
   Genes: Alox5

898. (reversible) (No2)
   0.0011111 prot_Q91YR9 + pmet_MA-R01074_REV → 12(S)-HETE + H+ + NADH  (cytosol)
   Genes: Ptgr1

899. (reversible) (No3)
   0.0011111 prot_Q8BFZ1 + pmet_MA-R01074_REV → 12(S)-HETE + H+ + NADH  (cytosol)
   Genes: Tecrl

900. (No2)
   pmet_MA-R01074 + 0.0011111 prot_Q91YR9 → 12-hetre + NAD+  (cytosol)
   Genes: Ptgr1

901. (No3)
   4.9603e-05 prot_Q8BFZ1 + pmet_MA-R01074 → 12-hetre + NAD+  (cytosol)
   Genes: Tecrl

902. (arm)
   GSH + hepoxilin A3 → pmet_MA-R01050  (cytosol)
   Genes: Gsta1 or Gsta2 or Gstk1 or Gstm2 or Gstm4 or Gstm5 or Gstm7 or Gsto1 or Gsto2 or Gstp1 or Gstp2 or Gstt2 or Gstz1 or Hpgds or Mgst1 or Mgst2 or Mgst3 or Ptges

903. (No1)
   2.0276e-07 prot_P13745 + pmet_MA-R01050 → hepoxilin A3-c  (cytosol)
   Genes: Gsta1

904. (reversible) (arm)
   hepoxilin A3-c → pmet_MA-R01050_REV  (cytosol)
   Genes: Gsta1 or Gsta2 or Gstk1 or Gstm2 or Gstm4 or Gstm5 or Gstm7 or Gsto1 or Gsto2 or Gstp1 or Gstp2 or Gstt2 or Gstz1 or Hpgds or Mgst1 or Mgst2 or Mgst3 or Ptges

905. (reversible) (No1)
   1.2151e-07 prot_P13745 + pmet_MA-R01050_REV → GSH + hepoxilin A3  (cytosol)
   Genes: Gsta1

906. (No1)
   8(S)-HPETE + 2 GSH + 5.8814e-06 prot_P39655 → 8(S)-HETE + GSSG + H2O  (cytosol)
   Genes: Alox12

907. (arm)
   H2O + hepoxilin A3 → pmet_MA-R01055  (cytosol)
   Genes: Ephx1 or Ephx2

908. (No1)
   5.2411e-06 prot_Q9D379 + pmet_MA-R01055 → trioxilin A3  (cytosol)
   Genes: Ephx1

909. (reversible) (arm)
   trioxilin A3 → pmet_MA-R01055_REV  (cytosol)
   Genes: Ephx1 or Ephx2

910. (reversible) (No1)
   5.2411e-06 prot_Q9D379 + pmet_MA-R01055_REV → H2O + hepoxilin A3  (cytosol)
   Genes: Ephx1

911. (arm)
   H+ + hepoxilin A3 + NADPH + O2 → pmet_MA-R01059  (cytosol)
   Genes: Cyp4f14 or Cyp4f18 or Cyp4f39

912. (No1)
   0.00010808 prot_Q9EP75 + pmet_MA-R01059 → 20-OH-hepoxilin A3 + H2O + NADP+  (cytosol)
   Genes: Cyp4f14

913. (No2)
   0.00010808 prot_Q99N16 + pmet_MA-R01059 → 20-OH-hepoxilin A3 + H2O + NADP+  (cytosol)
   Genes: Cyp4f18

914. (reversible) (arm)
   hepoxilin A3 → pmet_MA-R01043_REV  (cytosol)
   Genes: Gpx1 or Gpx2 or Gpx3 or Gpx4 or Gpx5 or Gpx6 or Gpx7 or Gpx8 or Prdx6

915. (reversible) (No1)
   4.1459e-07 prot_P11352 + pmet_MA-R01043_REV → 12(S)-HPETE  (cytosol)
   Genes: Gpx1

916. MA-R01041, EC 5.4.4.-
   12(S)-HPETE → hepoxilin B3  (cytosol)

917. MA-R01042
   H2O + hepoxilin B3 → trioxilin B3  (cytosol)

918. (reversible)
   trioxilin B3 → H2O + hepoxilin B3  (cytosol)

919. (reversible), EC 5.4.4.-
   hepoxilin B3 → 12(S)-HPETE  (cytosol)

920. (arm)
   12(S)-HPETE → pmet_MA-R01043  (cytosol)
   Genes: Gpx1 or Gpx2 or Gpx3 or Gpx4 or Gpx5 or Gpx6 or Gpx7 or Gpx8 or Prdx6

921. (No1)
   4.1459e-07 prot_P11352 + pmet_MA-R01043 → hepoxilin A3  (cytosol)
   Genes: Gpx1

922. (No2)
   4.1459e-07 prot_Q9JHC0 + pmet_MA-R01043 → hepoxilin A3  (cytosol)
   Genes: Gpx2

923. (No3)
   4.1459e-07 prot_P46412 + pmet_MA-R01043 → hepoxilin A3  (cytosol)
   Genes: Gpx3

924. (No4)
   3.0525e-06 prot_O70325 + pmet_MA-R01043 → hepoxilin A3  (cytosol)
   Genes: Gpx4

925. (No5)
   4.1459e-07 prot_P21765 + pmet_MA-R01043 → hepoxilin A3  (cytosol)
   Genes: Gpx5

926. (No6)
   4.1459e-07 prot_Q91WR8 + pmet_MA-R01043 → hepoxilin A3  (cytosol)
   Genes: Gpx6

927. (No7)
   4.1459e-07 prot_Q99LJ6 + pmet_MA-R01043 → hepoxilin A3  (cytosol)
   Genes: Gpx7

928. (No8)
   4.1459e-07 prot_Q9D7B7 + pmet_MA-R01043 → hepoxilin A3  (cytosol)
   Genes: Gpx8

929. (No9)
   0.0011111 prot_P99029 + pmet_MA-R01043 → hepoxilin A3  (cytosol)
   Genes: Prdx6

930. (reversible) (No2)
   4.1459e-07 prot_Q9JHC0 + pmet_MA-R01043_REV → 12(S)-HPETE  (cytosol)
   Genes: Gpx2

931. (reversible) (No3)
   4.1459e-07 prot_P46412 + pmet_MA-R01043_REV → 12(S)-HPETE  (cytosol)
   Genes: Gpx3

932. (reversible) (No4)
   3.0525e-06 prot_O70325 + pmet_MA-R01043_REV → 12(S)-HPETE  (cytosol)
   Genes: Gpx4

933. (reversible) (No5)
   4.1459e-07 prot_P21765 + pmet_MA-R01043_REV → 12(S)-HPETE  (cytosol)
   Genes: Gpx5

934. (reversible) (No6)
   4.1459e-07 prot_Q91WR8 + pmet_MA-R01043_REV → 12(S)-HPETE  (cytosol)
   Genes: Gpx6

935. (reversible) (No7)
   4.1459e-07 prot_Q99LJ6 + pmet_MA-R01043_REV → 12(S)-HPETE  (cytosol)
   Genes: Gpx7

936. (reversible) (No8)
   4.1459e-07 prot_Q9D7B7 + pmet_MA-R01043_REV → 12(S)-HPETE  (cytosol)
   Genes: Gpx8

937. (reversible) (No9)
   0.0011111 prot_P99029 + pmet_MA-R01043_REV → 12(S)-HPETE  (cytosol)
   Genes: Prdx6

938. (reversible) (No2)
   1.0404e-05 prot_P34914 + pmet_MA-R01055_REV → H2O + hepoxilin A3  (cytosol)
   Genes: Ephx2

939. (No2)
   1.0404e-05 prot_P34914 + pmet_MA-R01055 → trioxilin A3  (cytosol)
   Genes: Ephx2

940. (reversible) (No2)
   1.2151e-07 prot_P10648 + pmet_MA-R01050_REV → GSH + hepoxilin A3  (cytosol)
   Genes: Gsta2

941. (reversible) (No3)
   1.2151e-07 prot_Q9DCM2 + pmet_MA-R01050_REV → GSH + hepoxilin A3  (cytosol)
   Genes: Gstk1

942. (reversible) (No4)
   1.2151e-07 prot_P15626 + pmet_MA-R01050_REV → GSH + hepoxilin A3  (cytosol)
   Genes: Gstm2

943. (reversible) (No5)
   1.2151e-07 prot_Q8R5I6 + pmet_MA-R01050_REV → GSH + hepoxilin A3  (cytosol)
   Genes: Gstm4

944. (reversible) (No6)
   1.2151e-07 prot_O35660 + pmet_MA-R01050_REV → GSH + hepoxilin A3  (cytosol)
   Genes: Gstm5

945. (reversible) (No7)
   1.2151e-07 prot_O09131 + pmet_MA-R01050_REV → GSH + hepoxilin A3  (cytosol)
   Genes: Gstm7

946. (reversible) (No8)
   1.2151e-07 prot_Q8K2Q2 + pmet_MA-R01050_REV → GSH + hepoxilin A3  (cytosol)
   Genes: Gsto1

947. (reversible) (No9)
   1.2151e-07 prot_P19157 + pmet_MA-R01050_REV → GSH + hepoxilin A3  (cytosol)
   Genes: Gsto2

948. (reversible) (No10)
   1.2151e-07 prot_P46425 + pmet_MA-R01050_REV → GSH + hepoxilin A3  (cytosol)
   Genes: Gstp1

949. (reversible) (No11)
   1.2151e-07 prot_Q61133 + pmet_MA-R01050_REV → GSH + hepoxilin A3  (cytosol)
   Genes: Gstp2

950. (reversible) (No12)
   1.2151e-07 prot_Q9WVL0 + pmet_MA-R01050_REV → GSH + hepoxilin A3  (cytosol)
   Genes: Gstt2

951. (reversible) (No13)
   1.2151e-07 prot_Q9JHF7 + pmet_MA-R01050_REV → GSH + hepoxilin A3  (cytosol)
   Genes: Gstz1

952. (reversible) (No14)
   1.2151e-07 prot_Q91VS7 + pmet_MA-R01050_REV → GSH + hepoxilin A3  (cytosol)
   Genes: Hpgds

953. (reversible) (No15)
   1.2151e-07 prot_A2RST1 + pmet_MA-R01050_REV → GSH + hepoxilin A3  (cytosol)
   Genes: Mgst1

954. (reversible) (No16)
   0.0011111 prot_Q9CPU4 + pmet_MA-R01050_REV → GSH + hepoxilin A3  (cytosol)
   Genes: Mgst2

955. (reversible) (No17)
   1.2151e-07 prot_Q9JM51 + pmet_MA-R01050_REV → GSH + hepoxilin A3  (cytosol)
   Genes: Mgst3

956. (No2)
   2.0276e-07 prot_P10648 + pmet_MA-R01050 → hepoxilin A3-c  (cytosol)
   Genes: Gsta2

957. (No3)
   2.0276e-07 prot_Q9DCM2 + pmet_MA-R01050 → hepoxilin A3-c  (cytosol)
   Genes: Gstk1

958. (No4)
   2.0276e-07 prot_P15626 + pmet_MA-R01050 → hepoxilin A3-c  (cytosol)
   Genes: Gstm2

959. (No5)
   2.0276e-07 prot_Q8R5I6 + pmet_MA-R01050 → hepoxilin A3-c  (cytosol)
   Genes: Gstm4

960. (No6)
   2.0276e-07 prot_O35660 + pmet_MA-R01050 → hepoxilin A3-c  (cytosol)
   Genes: Gstm5

961. (No7)
   2.0276e-07 prot_O09131 + pmet_MA-R01050 → hepoxilin A3-c  (cytosol)
   Genes: Gstm7

962. (No8)
   2.0276e-07 prot_Q8K2Q2 + pmet_MA-R01050 → hepoxilin A3-c  (cytosol)
   Genes: Gsto1

963. (No9)
   2.0276e-07 prot_P19157 + pmet_MA-R01050 → hepoxilin A3-c  (cytosol)
   Genes: Gsto2

964. (No10)
   2.0276e-07 prot_P46425 + pmet_MA-R01050 → hepoxilin A3-c  (cytosol)
   Genes: Gstp1

965. (No11)
   2.0276e-07 prot_Q61133 + pmet_MA-R01050 → hepoxilin A3-c  (cytosol)
   Genes: Gstp2

966. (No12)
   2.0276e-07 prot_Q9WVL0 + pmet_MA-R01050 → hepoxilin A3-c  (cytosol)
   Genes: Gstt2

967. (No13)
   2.0276e-07 prot_Q9JHF7 + pmet_MA-R01050 → hepoxilin A3-c  (cytosol)
   Genes: Gstz1

968. (No14)
   2.0276e-07 prot_Q91VS7 + pmet_MA-R01050 → hepoxilin A3-c  (cytosol)
   Genes: Hpgds

969. (No15)
   2.0276e-07 prot_A2RST1 + pmet_MA-R01050 → hepoxilin A3-c  (cytosol)
   Genes: Mgst1

970. (No16)
   6.8033e-07 prot_Q9CPU4 + pmet_MA-R01050 → hepoxilin A3-c  (cytosol)
   Genes: Mgst2

971. (No17)
   2.0276e-07 prot_Q9JM51 + pmet_MA-R01050 → hepoxilin A3-c  (cytosol)
   Genes: Mgst3

972. (No2)
   4.1459e-07 prot_Q9JHC0 + pmet_MA-R00988 → 15(S)-HPETE + 2 GSH  (cytosol)
   Genes: Gpx2

973. (No3)
   4.1459e-07 prot_P46412 + pmet_MA-R00988 → 15(S)-HPETE + 2 GSH  (cytosol)
   Genes: Gpx3

974. (No4)
   3.0525e-06 prot_O70325 + pmet_MA-R00988 → 15(S)-HPETE + 2 GSH  (cytosol)
   Genes: Gpx4

975. (No5)
   4.1459e-07 prot_P21765 + pmet_MA-R00988 → 15(S)-HPETE + 2 GSH  (cytosol)
   Genes: Gpx5

976. (No6)
   4.1459e-07 prot_Q91WR8 + pmet_MA-R00988 → 15(S)-HPETE + 2 GSH  (cytosol)
   Genes: Gpx6

977. (No7)
   4.1459e-07 prot_Q99LJ6 + pmet_MA-R00988 → 15(S)-HPETE + 2 GSH  (cytosol)
   Genes: Gpx7

978. (No8)
   4.1459e-07 prot_Q9D7B7 + pmet_MA-R00988 → 15(S)-HPETE + 2 GSH  (cytosol)
   Genes: Gpx8

979. (No9)
   0.0011111 prot_P99029 + pmet_MA-R00988 → 15(S)-HPETE + 2 GSH  (cytosol)
   Genes: Prdx6

980. (No2)
   1.3607e-06 prot_Q9JHC0 + pmet_MA-R00960 → 5(S)-HETE + GSSG + H2O  (cytosol)
   Genes: Gpx2

981. (No3)
   1.3607e-06 prot_P46412 + pmet_MA-R00960 → 5(S)-HETE + GSSG + H2O  (cytosol)
   Genes: Gpx3

982. (No4)
   3.0525e-06 prot_O70325 + pmet_MA-R00960 → 5(S)-HETE + GSSG + H2O  (cytosol)
   Genes: Gpx4

983. (No5)
   1.3607e-06 prot_P21765 + pmet_MA-R00960 → 5(S)-HETE + GSSG + H2O  (cytosol)
   Genes: Gpx5

984. (No6)
   1.3607e-06 prot_Q91WR8 + pmet_MA-R00960 → 5(S)-HETE + GSSG + H2O  (cytosol)
   Genes: Gpx6

985. (No7)
   1.3607e-06 prot_Q99LJ6 + pmet_MA-R00960 → 5(S)-HETE + GSSG + H2O  (cytosol)
   Genes: Gpx7

986. (No8)
   1.3607e-06 prot_Q9D7B7 + pmet_MA-R00960 → 5(S)-HETE + GSSG + H2O  (cytosol)
   Genes: Gpx8

987. (No9)
   1.3607e-06 prot_P99029 + pmet_MA-R00960 → 5(S)-HETE + GSSG + H2O  (cytosol)
   Genes: Prdx6

988. (No1)
   5(S)-HETE [endoplasmic reticulum] + 2 H+ [endoplasmic reticulum] + O2 [endoplasmic reticulum] + 2.0276e-05 prot_P39655 [cytosol] → H2O [endoplasmic reticulum] + leukotriene B4 [endoplasmic reticulum]
   Genes: Alox12

989. Leukotriene-B4 20-Monooxygenase (arm)
   H+ + leukotriene B4 + NADPH + O2 → pmet_MA-R03913  (endoplasmic reticulum)
   Genes: Cyp4f14 or Cyp4f18 or Cyp4f39

990. Leukotriene-B4 20-Monooxygenase (No1)
   0.00010808 prot_Q9EP75 [cytosol] + pmet_MA-R03913 [endoplasmic reticulum] → H2O [endoplasmic reticulum] + NADP+ [endoplasmic reticulum] + 5,12,20-TriHETE [endoplasmic reticulum]
   Genes: Cyp4f14

991. Leukotriene-B4 20-Monooxygenase (No2)
   0.00010808 prot_Q99N16 [cytosol] + pmet_MA-R03913 [endoplasmic reticulum] → H2O [endoplasmic reticulum] + NADP+ [endoplasmic reticulum] + 5,12,20-TriHETE [endoplasmic reticulum]
   Genes: Cyp4f18

992. (arm)
   arachidonate + O2 → pmet_MA-R00983  (cytosol)
   Genes: Alox15 or Alox8

993. (No1)
   6.0386e-06 prot_P39654 + pmet_MA-R00983 → 15(S)-HPETE  (cytosol)
   Genes: Alox15

994. (No2)
   0.00017361 prot_O35936 + pmet_MA-R00983 → 15(S)-HPETE  (cytosol)
   Genes: Alox8

995. (arm)
   arachidonate + O2 → pmet_MA-R00985  (nucleus)
   Genes: Alox15 or Alox8

996. (No1)
   6.0386e-06 prot_P39654 [cytosol] + pmet_MA-R00985 [nucleus] → 15(S)-HPETE [nucleus]
   Genes: Alox15

997. (No1)
   15(S)-HPETE [nucleus] + O2 [nucleus] + 2.0276e-05 prot_P48999 [cytosol] → 5,6-epoxytetraene [nucleus] + H2O2 [nucleus]
   Genes: Alox5

998. (arm)
   5,6-epoxytetraene + H2O → pmet_MA-R01021  (nucleus)
   Genes: Ephx1 or Ephx2

999. (No1)
   5.2411e-06 prot_Q9D379 [cytosol] + pmet_MA-R01021 [nucleus] → lipoxin B4 [nucleus]
   Genes: Ephx1

1000. (reversible) (arm)
   lipoxin B4 → pmet_MA-R01021_REV  (nucleus)
   Genes: Ephx1 or Ephx2

1001. (reversible) (No1)
   5.2411e-06 prot_Q9D379 [cytosol] + pmet_MA-R01021_REV [nucleus] → 5,6-epoxytetraene [nucleus] + H2O [nucleus]
   Genes: Ephx1

1002. (arm)
   5,6-epoxytetraene + H2O → pmet_MA-R01026  (nucleus)
   Genes: Ephx1 or Ephx2

1003. (No1)
   5.2411e-06 prot_Q9D379 [cytosol] + pmet_MA-R01026 [nucleus] → lipoxin A4 [nucleus]
   Genes: Ephx1

1004. (reversible) (arm)
   lipoxin A4 → pmet_MA-R01026_REV  (nucleus)
   Genes: Ephx1 or Ephx2

1005. (reversible) (No1)
   5.2411e-06 prot_Q9D379 [cytosol] + pmet_MA-R01026_REV [nucleus] → 5,6-epoxytetraene [nucleus] + H2O [nucleus]
   Genes: Ephx1

1006. (reversible) (No2)
   1.0404e-05 prot_P34914 [cytosol] + pmet_MA-R01026_REV [nucleus] → 5,6-epoxytetraene [nucleus] + H2O [nucleus]
   Genes: Ephx2

1007. (No2)
   1.0404e-05 prot_P34914 [cytosol] + pmet_MA-R01026 [nucleus] → lipoxin A4 [nucleus]
   Genes: Ephx2

1008. (reversible) (No2)
   1.0404e-05 prot_P34914 [cytosol] + pmet_MA-R01021_REV [nucleus] → 5,6-epoxytetraene [nucleus] + H2O [nucleus]
   Genes: Ephx2

1009. (No2)
   1.0404e-05 prot_P34914 [cytosol] + pmet_MA-R01021 [nucleus] → lipoxin B4 [nucleus]
   Genes: Ephx2

1010. (reversible) (No1)
   15(S)-HPETE [nucleus] + 5.8814e-06 prot_P39655 [cytosol] → 14,15-DiHETE [nucleus]
   Genes: Alox12

1011. (No1)
   14,15-DiHETE [nucleus] + 5.8814e-06 prot_P39655 [cytosol] → 15(S)-HPETE [nucleus]
   Genes: Alox12

1012. (No1)
   14,15-DiHETE [nucleus] + 2 H+ [nucleus] + O2 [nucleus] + 2.0276e-05 prot_P48999 [cytosol] → H2O [nucleus] + lipoxin B4 [nucleus]
   Genes: Alox5

1013. (No2)
   0.00017361 prot_O35936 [cytosol] + pmet_MA-R00985 [nucleus] → 15(S)-HPETE [nucleus]
   Genes: Alox8

1014. (arm)
   arachidonate + O2 → pmet_MA-R00986  (endoplasmic reticulum)
   Genes: Alox15 or Alox8

1015. (No1)
   6.0386e-06 prot_P39654 [cytosol] + pmet_MA-R00986 [endoplasmic reticulum] → 15(S)-HPETE [endoplasmic reticulum]
   Genes: Alox15

1016. (No1)
   15(S)-HPETE [endoplasmic reticulum] + O2 [endoplasmic reticulum] + 2.0276e-05 prot_P48999 [cytosol] → 5,6-epoxytetraene [endoplasmic reticulum] + H2O2 [endoplasmic reticulum]
   Genes: Alox5

1017. (arm)
   5,6-epoxytetraene + H2O → pmet_MA-R01022  (endoplasmic reticulum)
   Genes: Ephx1 or Ephx2

1018. (No1)
   5.2411e-06 prot_Q9D379 [cytosol] + pmet_MA-R01022 [endoplasmic reticulum] → lipoxin B4 [endoplasmic reticulum]
   Genes: Ephx1

1019. (reversible) (arm)
   lipoxin B4 → pmet_MA-R01022_REV  (endoplasmic reticulum)
   Genes: Ephx1 or Ephx2

1020. (reversible) (No1)
   5.2411e-06 prot_Q9D379 [cytosol] + pmet_MA-R01022_REV [endoplasmic reticulum] → 5,6-epoxytetraene [endoplasmic reticulum] + H2O [endoplasmic reticulum]
   Genes: Ephx1

1021. (arm)
   5,6-epoxytetraene + H2O → pmet_MA-R01027  (endoplasmic reticulum)
   Genes: Ephx1 or Ephx2

1022. (No1)
   5.2411e-06 prot_Q9D379 [cytosol] + pmet_MA-R01027 [endoplasmic reticulum] → lipoxin A4 [endoplasmic reticulum]
   Genes: Ephx1

1023. (reversible) (arm)
   lipoxin A4 → pmet_MA-R01027_REV  (endoplasmic reticulum)
   Genes: Ephx1 or Ephx2

1024. (reversible) (No1)
   5.2411e-06 prot_Q9D379 [cytosol] + pmet_MA-R01027_REV [endoplasmic reticulum] → 5,6-epoxytetraene [endoplasmic reticulum] + H2O [endoplasmic reticulum]
   Genes: Ephx1

1025. (reversible) (No2)
   1.0404e-05 prot_P34914 [cytosol] + pmet_MA-R01027_REV [endoplasmic reticulum] → 5,6-epoxytetraene [endoplasmic reticulum] + H2O [endoplasmic reticulum]
   Genes: Ephx2

1026. (No2)
   1.0404e-05 prot_P34914 [cytosol] + pmet_MA-R01027 [endoplasmic reticulum] → lipoxin A4 [endoplasmic reticulum]
   Genes: Ephx2

1027. (reversible) (No2)
   1.0404e-05 prot_P34914 [cytosol] + pmet_MA-R01022_REV [endoplasmic reticulum] → 5,6-epoxytetraene [endoplasmic reticulum] + H2O [endoplasmic reticulum]
   Genes: Ephx2

1028. (No2)
   1.0404e-05 prot_P34914 [cytosol] + pmet_MA-R01022 [endoplasmic reticulum] → lipoxin B4 [endoplasmic reticulum]
   Genes: Ephx2

1029. (No2)
   0.00017361 prot_O35936 [cytosol] + pmet_MA-R00986 [endoplasmic reticulum] → 15(S)-HPETE [endoplasmic reticulum]
   Genes: Alox8

1030. (arm)
   arachidonate + H+ + NADPH + O2 → pmet_MA-R00995  (cytosol)
   Genes: Ptgs1 or Ptgs2

1031. (No1)
   0.041646 prot_P22437 + pmet_MA-R00995 → 15(R)-HETE + H2O + NADP+  (cytosol)
   Genes: Ptgs1

1032. (No1)
   15(R)-HETE + O2 + 2.0276e-05 prot_P48999 → (5S,6S)-epoxy-(15R)-hydroxy-ETE + H2O  (cytosol)
   Genes: Alox5

1033. (arm)
   (5S,6S)-epoxy-(15R)-hydroxy-ETE + H2O → pmet_MA-R01002  (cytosol)
   Genes: Ephx1 or Ephx2

1034. (No1)
   5.2411e-06 prot_Q9D379 + pmet_MA-R01002 → 15-epi-lipoxin A4  (cytosol)
   Genes: Ephx1

1035. (reversible) (arm)
   15-epi-lipoxin A4 → pmet_MA-R01002_REV  (cytosol)
   Genes: Ephx1 or Ephx2

1036. (reversible) (No1)
   5.2411e-06 prot_Q9D379 + pmet_MA-R01002_REV → (5S,6S)-epoxy-(15R)-hydroxy-ETE + H2O  (cytosol)
   Genes: Ephx1

1037. (arm)
   (5S,6S)-epoxy-(15R)-hydroxy-ETE + H2O → pmet_MA-R01006  (cytosol)
   Genes: Ephx1 or Ephx2

1038. (No1)
   5.2411e-06 prot_Q9D379 + pmet_MA-R01006 → 15-epi-lipoxin B4  (cytosol)
   Genes: Ephx1

1039. (reversible) (arm)
   15-epi-lipoxin B4 → pmet_MA-R01006_REV  (cytosol)
   Genes: Ephx1 or Ephx2

1040. (reversible) (No1)
   5.2411e-06 prot_Q9D379 + pmet_MA-R01006_REV → (5S,6S)-epoxy-(15R)-hydroxy-ETE + H2O  (cytosol)
   Genes: Ephx1

1041. (reversible) (No2)
   1.0404e-05 prot_P34914 + pmet_MA-R01006_REV → (5S,6S)-epoxy-(15R)-hydroxy-ETE + H2O  (cytosol)
   Genes: Ephx2

1042. (No2)
   1.0404e-05 prot_P34914 + pmet_MA-R01006 → 15-epi-lipoxin B4  (cytosol)
   Genes: Ephx2

1043. (reversible) (No2)
   1.0404e-05 prot_P34914 + pmet_MA-R01002_REV → (5S,6S)-epoxy-(15R)-hydroxy-ETE + H2O  (cytosol)
   Genes: Ephx2

1044. (No2)
   1.0404e-05 prot_P34914 + pmet_MA-R01002 → 15-epi-lipoxin A4  (cytosol)
   Genes: Ephx2

1045. (No2)
   0.041646 prot_Q05769 + pmet_MA-R00995 → 15(R)-HETE + H2O + NADP+  (cytosol)
   Genes: Ptgs2

1046. (arm)
   arachidonate + H+ + NADPH + O2 → pmet_MA-R00997  (endoplasmic reticulum)
   Genes: Ptgs1 or Ptgs2

1047. (No1)
   0.041646 prot_P22437 [cytosol] + pmet_MA-R00997 [endoplasmic reticulum] → 15(R)-HETE [endoplasmic reticulum] + H2O [endoplasmic reticulum] + NADP+ [endoplasmic reticulum]
   Genes: Ptgs1

1048. (No1)
   15(R)-HETE [endoplasmic reticulum] + O2 [endoplasmic reticulum] + 2.0276e-05 prot_P48999 [cytosol] → (5S,6S)-epoxy-(15R)-hydroxy-ETE [endoplasmic reticulum] + H2O [endoplasmic reticulum]
   Genes: Alox5

1049. (arm)
   (5S,6S)-epoxy-(15R)-hydroxy-ETE + H2O → pmet_MA-R01004  (endoplasmic reticulum)
   Genes: Ephx1 or Ephx2

1050. (No1)
   5.2411e-06 prot_Q9D379 [cytosol] + pmet_MA-R01004 [endoplasmic reticulum] → 15-epi-lipoxin A4 [endoplasmic reticulum]
   Genes: Ephx1

1051. (reversible) (arm)
   15-epi-lipoxin A4 → pmet_MA-R01004_REV  (endoplasmic reticulum)
   Genes: Ephx1 or Ephx2

1052. (reversible) (No1)
   5.2411e-06 prot_Q9D379 [cytosol] + pmet_MA-R01004_REV [endoplasmic reticulum] → (5S,6S)-epoxy-(15R)-hydroxy-ETE [endoplasmic reticulum] + H2O [endoplasmic reticulum]
   Genes: Ephx1

1053. (arm)
   (5S,6S)-epoxy-(15R)-hydroxy-ETE + H2O → pmet_MA-R01008  (endoplasmic reticulum)
   Genes: Ephx1 or Ephx2

1054. (No1)
   5.2411e-06 prot_Q9D379 [cytosol] + pmet_MA-R01008 [endoplasmic reticulum] → 15-epi-lipoxin B4 [endoplasmic reticulum]
   Genes: Ephx1

1055. (reversible) (arm)
   15-epi-lipoxin B4 → pmet_MA-R01008_REV  (endoplasmic reticulum)
   Genes: Ephx1 or Ephx2

1056. (reversible) (No1)
   5.2411e-06 prot_Q9D379 [cytosol] + pmet_MA-R01008_REV [endoplasmic reticulum] → (5S,6S)-epoxy-(15R)-hydroxy-ETE [endoplasmic reticulum] + H2O [endoplasmic reticulum]
   Genes: Ephx1

1057. (reversible) (No2)
   1.0404e-05 prot_P34914 [cytosol] + pmet_MA-R01008_REV [endoplasmic reticulum] → (5S,6S)-epoxy-(15R)-hydroxy-ETE [endoplasmic reticulum] + H2O [endoplasmic reticulum]
   Genes: Ephx2

1058. (No2)
   1.0404e-05 prot_P34914 [cytosol] + pmet_MA-R01008 [endoplasmic reticulum] → 15-epi-lipoxin B4 [endoplasmic reticulum]
   Genes: Ephx2

1059. (reversible) (No2)
   1.0404e-05 prot_P34914 [cytosol] + pmet_MA-R01004_REV [endoplasmic reticulum] → (5S,6S)-epoxy-(15R)-hydroxy-ETE [endoplasmic reticulum] + H2O [endoplasmic reticulum]
   Genes: Ephx2

1060. (No2)
   1.0404e-05 prot_P34914 [cytosol] + pmet_MA-R01004 [endoplasmic reticulum] → 15-epi-lipoxin A4 [endoplasmic reticulum]
   Genes: Ephx2

1061. (No2)
   0.041646 prot_Q05769 [cytosol] + pmet_MA-R00997 [endoplasmic reticulum] → 15(R)-HETE [endoplasmic reticulum] + H2O [endoplasmic reticulum] + NADP+ [endoplasmic reticulum]
   Genes: Ptgs2

1062. (No1)
   arachidonate + O2 + 6.0386e-06 prot_P39655 → 12(S)-HPETE  (cytosol)
   Genes: Alox12

1063. (No1)
   arachidonate [extracellular] + O2 [extracellular] + 6.0386e-06 prot_P39655 [cytosol] → 12(S)-HPETE [extracellular]
   Genes: Alox12

1064. (arm)
   12(S)-HPETE → pmet_MA-R01045  (extracellular)
   Genes: Gpx1 or Gpx2 or Gpx3 or Gpx4 or Gpx5 or Gpx6 or Gpx7 or Gpx8 or Prdx6

1065. (No1)
   4.1459e-07 prot_P11352 [cytosol] + pmet_MA-R01045 [extracellular] → hepoxilin A3 [extracellular]
   Genes: Gpx1

1066. (reversible) (arm)
   hepoxilin A3 → pmet_MA-R01045_REV  (extracellular)
   Genes: Gpx1 or Gpx2 or Gpx3 or Gpx4 or Gpx5 or Gpx6 or Gpx7 or Gpx8 or Prdx6

1067. (reversible) (No1)
   4.1459e-07 prot_P11352 [cytosol] + pmet_MA-R01045_REV [extracellular] → 12(S)-HPETE [extracellular]
   Genes: Gpx1

1068. (reversible) (No2)
   4.1459e-07 prot_Q9JHC0 [cytosol] + pmet_MA-R01045_REV [extracellular] → 12(S)-HPETE [extracellular]
   Genes: Gpx2

1069. (reversible) (No3)
   4.1459e-07 prot_P46412 [cytosol] + pmet_MA-R01045_REV [extracellular] → 12(S)-HPETE [extracellular]
   Genes: Gpx3

1070. (reversible) (No4)
   3.0525e-06 prot_O70325 [cytosol] + pmet_MA-R01045_REV [extracellular] → 12(S)-HPETE [extracellular]
   Genes: Gpx4

1071. (reversible) (No5)
   4.1459e-07 prot_P21765 [cytosol] + pmet_MA-R01045_REV [extracellular] → 12(S)-HPETE [extracellular]
   Genes: Gpx5

1072. (reversible) (No6)
   4.1459e-07 prot_Q91WR8 [cytosol] + pmet_MA-R01045_REV [extracellular] → 12(S)-HPETE [extracellular]
   Genes: Gpx6

1073. (reversible) (No7)
   4.1459e-07 prot_Q99LJ6 [cytosol] + pmet_MA-R01045_REV [extracellular] → 12(S)-HPETE [extracellular]
   Genes: Gpx7

1074. (reversible) (No8)
   4.1459e-07 prot_Q9D7B7 [cytosol] + pmet_MA-R01045_REV [extracellular] → 12(S)-HPETE [extracellular]
   Genes: Gpx8

1075. (reversible) (No9)
   0.0011111 prot_P99029 [cytosol] + pmet_MA-R01045_REV [extracellular] → 12(S)-HPETE [extracellular]
   Genes: Prdx6

1076. (No2)
   4.1459e-07 prot_Q9JHC0 [cytosol] + pmet_MA-R01045 [extracellular] → hepoxilin A3 [extracellular]
   Genes: Gpx2

1077. (No3)
   4.1459e-07 prot_P46412 [cytosol] + pmet_MA-R01045 [extracellular] → hepoxilin A3 [extracellular]
   Genes: Gpx3

1078. (No4)
   3.0525e-06 prot_O70325 [cytosol] + pmet_MA-R01045 [extracellular] → hepoxilin A3 [extracellular]
   Genes: Gpx4

1079. (No5)
   4.1459e-07 prot_P21765 [cytosol] + pmet_MA-R01045 [extracellular] → hepoxilin A3 [extracellular]
   Genes: Gpx5

1080. (No6)
   4.1459e-07 prot_Q91WR8 [cytosol] + pmet_MA-R01045 [extracellular] → hepoxilin A3 [extracellular]
   Genes: Gpx6

1081. (No7)
   4.1459e-07 prot_Q99LJ6 [cytosol] + pmet_MA-R01045 [extracellular] → hepoxilin A3 [extracellular]
   Genes: Gpx7

1082. (No8)
   4.1459e-07 prot_Q9D7B7 [cytosol] + pmet_MA-R01045 [extracellular] → hepoxilin A3 [extracellular]
   Genes: Gpx8

1083. (No9)
   0.0011111 prot_P99029 [cytosol] + pmet_MA-R01045 [extracellular] → hepoxilin A3 [extracellular]
   Genes: Prdx6

1084. (No1)
   arachidonate [endoplasmic reticulum] + O2 [endoplasmic reticulum] + 6.0386e-06 prot_P39655 [cytosol] → 12(S)-HPETE [endoplasmic reticulum]
   Genes: Alox12

1085. (No1)
   12(S)-HPETE [endoplasmic reticulum] + 2 GSH [endoplasmic reticulum] + 5.8814e-06 prot_P39655 [cytosol] → 12(S)-HETE [endoplasmic reticulum] + GSSG [endoplasmic reticulum] + H2O [endoplasmic reticulum]
   Genes: Alox12

1086. (arm)
   12(S)-HETE + H+ + NADPH + O2 → pmet_MA-R01072  (endoplasmic reticulum)
   Genes: Cyp4f14 or Cyp4f18 or Cyp4f39

1087. (No1)
   0.00010808 prot_Q9EP75 [cytosol] + pmet_MA-R01072 [endoplasmic reticulum] → 12,20-diHETE [endoplasmic reticulum] + H2O [endoplasmic reticulum] + NADP+ [endoplasmic reticulum]
   Genes: Cyp4f14

1088. (No2)
   0.00010808 prot_Q99N16 [cytosol] + pmet_MA-R01072 [endoplasmic reticulum] → 12,20-diHETE [endoplasmic reticulum] + H2O [endoplasmic reticulum] + NADP+ [endoplasmic reticulum]
   Genes: Cyp4f18

1089. (No1)
   12(S)-HETE [endoplasmic reticulum] + 2 H+ [endoplasmic reticulum] + O2 [endoplasmic reticulum] + 2.0276e-05 prot_P48999 [cytosol] → H2O [endoplasmic reticulum] + leukotriene B4 [endoplasmic reticulum]
   Genes: Alox5

1090. (arm)
   12(S)-HPETE → pmet_MA-R01049  (endoplasmic reticulum)
   Genes: Gpx1 or Gpx2 or Gpx3 or Gpx4 or Gpx5 or Gpx6 or Gpx7 or Gpx8 or Prdx6

1091. (No1)
   4.1459e-07 prot_P11352 [cytosol] + pmet_MA-R01049 [endoplasmic reticulum] → hepoxilin A3 [endoplasmic reticulum]
   Genes: Gpx1

1092. (arm)
   GSH + hepoxilin A3 → pmet_MA-R01053  (endoplasmic reticulum)
   Genes: Gsta1 or Gsta2 or Gstk1 or Gstm2 or Gstm4 or Gstm5 or Gstm7 or Gsto1 or Gsto2 or Gstp1 or Gstp2 or Gstt2 or Gstz1 or Hpgds or Mgst1 or Mgst2 or Mgst3 or Ptges

1093. (No1)
   2.0276e-07 prot_P13745 [cytosol] + pmet_MA-R01053 [endoplasmic reticulum] → hepoxilin A3-c [endoplasmic reticulum]
   Genes: Gsta1

1094. (reversible) (arm)
   hepoxilin A3-c → pmet_MA-R01053_REV  (endoplasmic reticulum)
   Genes: Gsta1 or Gsta2 or Gstk1 or Gstm2 or Gstm4 or Gstm5 or Gstm7 or Gsto1 or Gsto2 or Gstp1 or Gstp2 or Gstt2 or Gstz1 or Hpgds or Mgst1 or Mgst2 or Mgst3 or Ptges

1095. (reversible) (No1)
   1.2151e-07 prot_P13745 [cytosol] + pmet_MA-R01053_REV [endoplasmic reticulum] → GSH [endoplasmic reticulum] + hepoxilin A3 [endoplasmic reticulum]
   Genes: Gsta1

1096. (arm)
   H2O + hepoxilin A3 → pmet_MA-R01057  (endoplasmic reticulum)
   Genes: Ephx1 or Ephx2

1097. (No1)
   5.2411e-06 prot_Q9D379 [cytosol] + pmet_MA-R01057 [endoplasmic reticulum] → trioxilin A3 [endoplasmic reticulum]
   Genes: Ephx1

1098. (reversible) (arm)
   trioxilin A3 → pmet_MA-R01057_REV  (endoplasmic reticulum)
   Genes: Ephx1 or Ephx2

1099. (reversible) (No1)
   5.2411e-06 prot_Q9D379 [cytosol] + pmet_MA-R01057_REV [endoplasmic reticulum] → H2O [endoplasmic reticulum] + hepoxilin A3 [endoplasmic reticulum]
   Genes: Ephx1

1100. (arm)
   H+ + hepoxilin A3 + NADPH + O2 → pmet_MA-R01061  (endoplasmic reticulum)
   Genes: Cyp4f14 or Cyp4f18 or Cyp4f39

1101. (No1)
   0.00010808 prot_Q9EP75 [cytosol] + pmet_MA-R01061 [endoplasmic reticulum] → 20-OH-hepoxilin A3 [endoplasmic reticulum] + H2O [endoplasmic reticulum] + NADP+ [endoplasmic reticulum]
   Genes: Cyp4f14

1102. (No2)
   0.00010808 prot_Q99N16 [cytosol] + pmet_MA-R01061 [endoplasmic reticulum] → 20-OH-hepoxilin A3 [endoplasmic reticulum] + H2O [endoplasmic reticulum] + NADP+ [endoplasmic reticulum]
   Genes: Cyp4f18

1103. (reversible) (arm)
   hepoxilin A3 → pmet_MA-R01049_REV  (endoplasmic reticulum)
   Genes: Gpx1 or Gpx2 or Gpx3 or Gpx4 or Gpx5 or Gpx6 or Gpx7 or Gpx8 or Prdx6

Subsystem: Arachidonic acid metabolism